One subsystem of LPL_RA8 (Devlin-Moyer/macaw), a genome-scale metabolic model of Lactiplantibacillus plantarum WCFS1: 3 reactions and 2 genes.

- isopentenyl diphosphate <-> dimethylallyl diphosphate in the system. isopentenyl pyrophosphate isomerase;isopentenyl diphosphate isomerase;IPP isomerase;isopentenyl-diphosphate delta-isomerase;isopentenyl-diphosphate Delta-isomerase (EC 5.3.3.2), encoded by lp_1732.
- dimethylallyl diphosphate + isopentenyl diphosphate <-> geranyl diphosphate + diphosphate in the system. dimethylallyltranstransferase;geranyl diphosphate synthase;geranylpyrophosphate synthase;geranyl pyrophosphate synthase;dimethylallyltransferase (EC 2.5.1.1), encoded by lp_1602.
- isopentenyl diphosphate + geranyl diphosphate -> (2E,6E)-farnesyl diphosphate + diphosphate in the system. omega,E,E-farnesyl diphosphate synthase;farnesyl pyrophosphate synthase (EC 2.5.1.10), encoded by lp_1602.

Subsystem: bisabolene biosynthesis (engineered)